Cardiolipin Biosynthesis CL(a-15:0/a-17:0/i-20:0/a-25:0) (PW432548)

Organism: Mus musculus
Category: Metabolic
Propagated by homology from PW372670

Summary:
Cardiolipin (CL) is an important component of the inner mitochondrial membrane where it constitutes about 20% of the total lipid composition. It is essential for the optimal function of numerous enzymes that are involved in mitochondrial energy metabolism (Wikipedia). Cardiolipin biosynthesis occurs mainly in the mitochondria, but there also exists an alternative synthesis route for CDP-diacylglycerol that takes place in the endoplasmic reticulum. This second route may supplement this pathway. All membrane-localized enzymes are coloured dark green in the image. First, dihydroxyacetone phosphate (or glycerone phosphate) from glycolysis is used by the cytosolic enzyme glycerol-3-phosphate dehydrogenase [NAD(+)] to synthesize sn-glycerol 3-phosphate. Second, the mitochondrial outer membrane enzyme glycerol-3-phosphate acyltransferase esterifies an acyl-group to the sn-1 position of sn-glycerol 3-phosphate to form 1-acyl-sn-glycerol 3-phosphate (lysophosphatidic acid or LPA). Third, the enzyme 1-acyl-sn-glycerol-3-phosphate acyltransferase converts LPA into phosphatidic acid (PA or 1,2-diacyl-sn-glycerol 3-phosphate) by esterifying an acyl-group to the sn-2 position of the glycerol backbone. PA is then transferred to the inner mitochondrial membrane to continue cardiolipin synthesis. Fourth, magnesium-dependent phosphatidate cytidylyltransferase catalyzes the conversion of PA into CDP-diacylglycerol. Fifth, CDP-diacylglycerol--glycerol-3-phosphate 3-phosphatidyltransferase synthesizes phosphatidylglycerophosphate (PGP). Sixth, phosphatidylglycerophosphatase and protein-tyrosine phosphatase dephosphorylates PGP to form phosphatidylglycerol (PG). Last, cardiolipin synthase catalyzes the synthesis of cardiolipin by transferring a phosphatidyl group from a second CDP-diacylglycerol to PG. It requires a divalent metal cation cofactor.